# Cardiolipin Biosynthesis CL(10:0/14:0/18:1(9Z)/24:0) (PW004176)

Organism: Saccharomyces cerevisiae S288C
Source: YMDB

## Reactions of these enzymes among the pathway's metabolites
1. PA(10:0/14:0) + Hydrogen Ion + Cytidine triphosphate => Pyrophosphate + CDP-DG(10:0/14:0); enzyme: Phosphatidate cytidylyltransferase (CDS1), Phosphatidate cytidylyltransferase, mitochondrial (TAM41)
2. CDP-DG(10:0/14:0) + Glycerol 3-phosphate => PGP(16:0/16:0) + Hydrogen Ion + Cytidine monophosphate; enzyme: CDP-diacylglycerol--glycerol-3-phosphate 3-phosphatidyltransferase (PGS1)
3. PGP(16:0/16:0) + water => phosphate + PG(16:0/16:0); enzyme: Phosphatidylglycerophosphatase GEP4, mitochondrial (GEP4)
4. PG(16:0/16:0) + CDP-DG(18:1(9Z)/24:0) => Cytidine monophosphate + Hydrogen Ion + CL(10:0/14:0/18:1(9Z)/24:0); enzyme: Cardiolipin synthase (CRD1)
5. CL(10:0/14:0/18:1(9Z)/24:0) => 1-MLCL(0:0/10:0/14:0/18:1(9Z)); enzyme: Cld1p (N1P9W4)
6. 2-MLCL(10:0/14:0/18:1(9Z)/0:0) => CL(10:0/14:0/18:1(9Z)/24:0); enzyme: Taz1p (N1NWI7)

## Proteins
Probable 1-acyl-sn-glycerol-3-phosphate acyltransferase (SLC1, YDL052C, P33333); Glycerol-3-phosphate O-acyltransferase 1 (GPT1, YBL011W, P32784); Glycerol-3-phosphate O-acyltransferase 2 (GPT2, YKR067W, P36148); Lysophospholipid acyltransferase (ALE1, YOR175C, Q08548); CDP-diacylglycerol--glycerol-3-phosphate 3-phosphatidyltransferase (PGS1, YCL004W, P25578); Phosphatidate cytidylyltransferase (CDS1, YBR029C, P38221); Cardiolipin synthase (CRD1, YDL142C, Q07560); Lipase 5 (TGL5, YOR081C, Q12043); Lipase 4 (TGL4, YKR089C, P36165); Phosphatidylglycerophosphatase GEP4, mitochondrial (GEP4, YHR100C, P38812); Taz1p (N1NWI7); Cld1p (N1P9W4); Mitochondrial distribution and morphology protein 35 (MDM35, YKL053C-A, O60200); Mitochondrial distribution and morphology protein 10 (MDM10, YAL010C, P18409); Maintenance of mitochondrial morphology protein 1 (MMM1, YLL006W, P41800); Mitochondrial distribution and morphology protein 34 (MDM34, YGL219C, P53083); Phosphatidate cytidylyltransferase, mitochondrial (TAM41, YGR046W, P53230); Protein UPS1, mitochondrial (UPS1, YLR193C, Q05776); Lysophosphatidic acid:oleoyl-CoA acyltransferase 1 (LOA1, YPR139C, Q06508); Mitochondrial distribution and morphology protein 12 (MDM12, YOL009C, Q92328)

## Metabolites
Coenzyme A; Glycerol 3-phosphate; Pyrophosphate; LPA(16:0/0:0); Cytidine triphosphate; Palmityl-CoA; Dihydroxyacetone phosphate; Cytidine monophosphate; NADPH; NADP; hexadec-2-enoyl-CoA; palmitoyl-CoA; hydron; water; phosphate; PA(16:0/16:1(9Z)); CL(10:0/14:0/18:1(9Z)/24:0); 1-MLCL(0:0/10:0/14:0/18:1(9Z)); 2-MLCL(10:0/14:0/18:1(9Z)/0:0); CDP-DG(10:0/14:0); CDP-DG(18:1(9Z)/24:0); PA(10:0/14:0); PGP(16:0/16:0); PG(16:0/16:0); Glycerone phosphate